Generic genome-scale metabolic model of Homo sapiens (QuantitativeBiology/ai-hackathon-humangem): genome-scale metabolic model of Homo sapiens
File medium-900a4bcbe7680770_human2-2.1.1_P1.xml.gz in the GitHub repository QuantitativeBiology/ai-hackathon-humangem.
note: Genome-scale metabolic models are valuable tools to study metabolism and provide a scaffold for the integrative analysis of omics data. This is the latest version of Human-GEM, which is a genome-scale metabolic model of a generic human cell. The objective of Human-GEM is to serve as a community model for enabling integrative and mechanistic studies of human metabolism.
release_status: release candidate (P1 per D11; built before T1)
model_id: medium-900a4bcbe7680770
medium: M2(f=1) RPMI+cys(2-ME)
medium_source_tier: attribution:2
git_commit: b200324e1cd2eb5a760e6213f188eb33fa0dc7ac
input_shas: {"data/Human-GEM-main/data/metabolicTasks/metabolicTasks_Essential.txt": "d0c58503fc44d1eb49ea1b89f4cc90930a06bcd2c3972083c0986cfb126a0f18", "data/Human-GEM-main/model/Human-GEM.xml": "dc0efd8009a8b680bde7040440f2e3592027dd118833445092ebd8d7bc425ddf", "data/depmap/Model.csv": "65eb1895800e71a963a3ab56e5d08c8d006cb0d9e7aa68f7e34a3810a2a3cbc7", "results/m6/scores/line_assignment.tsv": "ab0faa7b5b4e8f2638fa814d20a967f53edde7b82baa792d1dd3f9807e734858", "results/m6/scores/w3_mev.tsv": "4fe6bb5a8dc5f4cb22319287ccb9749cf267674bc22f215240058f236331fefd", "results/m6/sweeps/catalog.tsv": "c7b906bf2b31340fcab1f5ac0510a2916bcaadc822383a0125911048721d9cb2", "results/m6/sweeps/ratio_r_human2.parquet": "6567160983d0f6d86eb3b365be7ac9278f868fe0e1959ccd040577d82a47753c", "results/w2/controls/line_sweeps.tsv": "404018a7ec576e3dcb1d0467f758dcf9653715e286636c5ee5119f5cb21af42e", "results/w2/floor/floor.tsv": "7f6f44ddbd1d82944560d7815f520bc904d41430d945d34d412e8da72434a4b2", "results/w2/floor/floor_mult.tsv": "c691d206f1c1b33ed5668b3e82b1ea71f10eee5f9927e2a7127300d4fbbc5e7b", "results/w2/floor/requirements.tsv": "8365032f180e4dd050ceeca50abae69f7211da5d52f5decb56c40dba2f5b74cc", "results/w2/ko/ratio_r_human2.parquet": "53b606cb2bd24f6e239e886a8858934c69a5f99b004541404db401fe423ae4a9", "results/w2/media_library/compositions.tsv": "1ae56834254ba1991d25461e1d950962e00f6cd23a5f2ce0c72832d2b2cd8326", "results/w2/media_library/exchange_map.tsv": "b38111abb246e55955b4ca6b65869a3d8e0d84136
repaired_reactions: none (generic parent; no context family, nothing pruned or re-opened)

The model has 12748 reactions, 8374 metabolites and 2870 genes. Metabolites by compartment: cytosol 3298, extracellular 1654, endoplasmic reticulum 968, mitochondria 931, peroxisome 502, lysosome 449, Golgi apparatus 358, nucleus 212, inner mitochondria 2.

Subsystems (reactions, genes):
- Transport reactions: 4018, 538
- Exchange/demand reactions: 1652, 0
- Drug metabolism: 572, 54
- Fatty acid oxidation: 437, 70
- Peptide metabolism: 251, 6
- Bile acid biosynthesis: 233, 87
- Formation and hydrolysis of cholesterol esters: 179, 4
- Leukotriene metabolism: 170, 180
- Isolated: 155, 509
- Phenylalanine, tyrosine and tryptophan biosynthesis: 155, 120
- Xenobiotics metabolism: 155, 106
- Arachidonic acid metabolism: 138, 105
- Carnitine shuttle (endoplasmic reticular): 131, 6
- Nucleotide metabolism: 125, 148
- Sphingolipid metabolism: 125, 118
- Carnitine shuttle (mitochondrial): 112, 7
- Purine metabolism: 109, 130
- Glycerophospholipid metabolism: 103, 108
- Arginine and proline metabolism: 98, 56
- N-glycan metabolism: 95, 69
- Retinol metabolism: 94, 122
- Inositol phosphate metabolism: 93, 99
- Steroid metabolism: 90, 62
- Miscellaneous: 81, 104
- Tyrosine metabolism: 77, 50
- Glycerolipid metabolism: 76, 64
- Keratan sulfate degradation: 76, 13
- Pyrimidine metabolism: 76, 63
- Fatty acid biosynthesis: 75, 26
- Omega-3 fatty acid metabolism: 74, 52
- Acyl-CoA hydrolysis: 68, 9
- Fatty acid activation (cytosolic): 67, 14
- Prostaglandin biosynthesis: 67, 48
- Estrogen metabolism: 66, 65
- Folate metabolism: 64, 18
- Glycine, serine and threonine metabolism: 60, 57
- Eicosanoid metabolism: 59, 41
- Omega-6 fatty acid metabolism: 59, 38
- Keratan sulfate biosynthesis: 59, 21
- Carnitine shuttle (cytosolic): 57, 3
- Beta oxidation of even-chain fatty acids (mitochondrial): 57, 15
- Fatty acid activation (endoplasmic reticular): 55, 10
- Cholesterol metabolism: 53, 30
- Valine, leucine, and isoleucine metabolism: 52, 57
- Glycosphingolipid biosynthesis-lacto and neolacto series: 51, 27
- Pool reactions: 48, 11
- Beta oxidation of even-chain fatty acids (peroxisomal): 48, 10
- Cysteine and methionine metabolism: 46, 42
- Blood group biosynthesis: 45, 20
- Chondroitin / heparan sulfate biosynthesis: 45, 43
- Chondroitin sulfate degradation: 44, 16
- Fatty acid metabolism: 44, 10
- Vitamin E metabolism: 43, 81
- Glycolysis / Gluconeogenesis: 43, 69
- Lysine metabolism: 42, 50
- Alanine, aspartate and glutamate metabolism: 42, 35
- Starch and sucrose metabolism: 38, 28
- Beta oxidation of odd-chain fatty acids (mitochondrial): 38, 11
- Beta oxidation of unsaturated fatty acids (n-9) (peroxisomal): 38, 9
- Amino sugar and nucleotide sugar metabolism: 38, 31
- Glycosphingolipid biosynthesis-ganglio series: 37, 25
- Nicotinate and nicotinamide metabolism: 36, 43
- Androgen metabolism: 36, 22
- Linoleate metabolism: 35, 59
- Protein degradation: 35, 18
- Tricarboxylic acid cycle and glyoxylate/dicarboxylate metabolism: 34, 44
- Bile acid recycling: 33, 16
- Pyruvate metabolism: 32, 44
- Fatty acid biosynthesis (even-chain): 32, 6
- Fatty acid biosynthesis (unsaturated): 32, 15
- Glycosylphosphatidylinositol (GPI)-anchor biosynthesis: 31, 27
- Heparan sulfate degradation: 30, 13
- Fatty acid biosynthesis (odd-chain): 29, 1
- Porphyrin metabolism: 28, 22
- Cholesterol biosynthesis 1 (Bloch pathway): 27, 19
- Biopterin metabolism: 27, 12
- Vitamin D metabolism: 26, 8
- Pentose phosphate pathway: 26, 25
- Propanoate metabolism: 25, 31
- Glycosphingolipid metabolism: 25, 60
- Pantothenate and CoA metabolism: 25, 13
- Protein assembly: 24, 13
- Fructose and mannose metabolism: 23, 27
- Metabolism of other amino acids: 23, 27
- Beta oxidation of poly-unsaturated fatty acids (mitochondrial): 22, 8
- Beta oxidation of unsaturated fatty acids (n-9) (mitochondrial): 21, 12
- Aminoacyl-tRNA biosynthesis: 21, 21
- Acylglycerides metabolism: 20, 37
- Phosphatidylinositol phosphate metabolism: 20, 21
- Fatty acid elongation (even-chain): 20, 15
- Beta oxidation of phytanic acid (peroxisomal): 20, 14
- Histidine metabolism: 20, 43
- Serotonin and melatonin biosynthesis: 20, 41
- Galactose metabolism: 19, 22
- O-glycan metabolism: 19, 31
- Terpenoid backbone biosynthesis: 18, 15
- Beta oxidation of di-unsaturated fatty acids (n-6) (peroxisomal): 18, 10
- Beta oxidation of di-unsaturated fatty acids (n-6) (mitochondrial): 18, 13
- Artificial reactions: 17, 0
- Tryptophan metabolism: 17, 21
- Beta oxidation of unsaturated fatty acids (n-7) (mitochondrial): 17, 12
- Glutathione metabolism: 17, 32
- Beta-alanine metabolism: 16, 18
- Ether lipid metabolism: 16, 42
- Cholesterol biosynthesis 3 (Kandustch-Russell pathway): 16, 9
- Pentose and glucuronate interconversions: 16, 10
- Ascorbate and aldarate metabolism: 15, 10
- Sulfur metabolism: 14, 25
- Beta oxidation of branched-chain fatty acids (mitochondrial): 13, 9
- Biotin metabolism: 12, 2
- Butanoate metabolism: 12, 16
- Fatty acid elongation (odd-chain): 12, 15
- Fatty acid desaturation (even-chain): 12, 5
- Dietary fiber binding: 12, 0
- Glycosphingolipid biosynthesis-globo series: 11, 14
- Glucocorticoid biosynthesis: 11, 8
- Vitamin B6 metabolism: 11, 7
- Ubiquinone synthesis: 10, 3
- Vitamin A metabolism: 10, 7
- ROS detoxification: 10, 4
- Oxidative phosphorylation: 10, 101
- C5-branched dibasic acid metabolism: 9, 6
- Carnitine shuttle (peroxisomal): 8, 6
- Beta oxidation of unsaturated fatty acids (n-7) (peroxisomal): 8, 9
- Protein modification: 8, 8
- Thiamine metabolism: 7, 6
- Riboflavin metabolism: 7, 9
- Phenylalanine metabolism: 6, 3
- Lipoic acid metabolism: 5, 11
- Cholesterol biosynthesis 2: 4, 3
- Ubiquinone and other terpenoid-quinone biosynthesis: 4, 1
- Heme degradation: 3, 3
- Vitamin B12 metabolism: 3, 2
- Alkaloids biosynthesis: 2, 0
- Vitamin C metabolism: 2, 3
- Fatty acid desaturation (odd-chain): 2, 2
- Vitamin B2 metabolism: 2, 2
- Hippurate metabolism: 2, 0
- octane oxidation: 2, 3
- Toluene degradation: 2, 1
- Insect hormone biosynthesis: 2, 1
- Urea cycle: 1, 0
- Beta oxidation of odd-chain fatty acids (peroxisomal): 1, 0
- Glyoxylate and dicarboxylate metabolism: 1, 2
- Triacylglycerol synthesis: 1, 0
- Fatty acid degradation: 1, 1

Biomass reaction alanine to biomass conversion: alanine [cytosol] + arginine [cytosol] + asparagine [cytosol] + aspartate [cytosol] + cholesterol [cytosol] + cholesterol-ester pool [endoplasmic reticulum] + CL pool [cytosol] + cofactors and vitamins [cytosol] + cysteine [cytosol] + DNA [nucleus] + DNA-5-methylcytosine [nucleus] + glutamate [cytosol] + glutamine [cytosol] + glycine [cytosol] + histidine [cytosol] + isoleucine [cytosol] + leucine [cytosol] + lipid droplet [cytosol] + lysine [cytosol] + methionine [cytosol] + phenylalanine [cytosol] + phosphatidate-LD-TAG pool [cytosol] + PI pool [cytosol] + proline [cytosol] + RNA [cytosol] + serine [cytosol] + SM pool [cytosol] + threonine [cytosol] + tryptophan [cytosol] + tyrosine [cytosol] + valine [cytosol] + glycogen [cytosol] => biomass [cytosol]

Biomass reaction Generic Human Biomass Reaction: 0.505626 alanine [cytosol] + 0.35926 arginine [cytosol] + 0.279425 asparagine [cytosol] + 0.352607 aspartate [cytosol] + 20.7045 ATP [cytosol] + 0.020401 cholesterol [cytosol] + 0.011658 CL pool [cytosol] + 0.039036 CTP [cytosol] + 0.046571 cysteine [cytosol] + 0.013183 dATP [nucleus] + 0.009442 dCTP [nucleus] + 0.009898 dGTP [nucleus] + 0.013091 dTTP [nucleus] + 0.275194 glucose-6-phosphate [cytosol] + 0.385872 glutamate [cytosol] + 0.325996 glutamine [cytosol] + 0.538891 glycine [cytosol] + 0.036117 GTP [cytosol] + 20.6508 H2O [cytosol] + 0.126406 histidine [cytosol] + 0.286078 isoleucine [cytosol] + 0.545544 leucine [cytosol] + 0.592114 lysine [cytosol] + 0.153018 methionine [cytosol] + 0.154463 PC-LD pool [cytosol] + 0.055374 PE-LD pool [cytosol] + 0.002914 PG-CL pool [cytosol] + 0.259466 phenylalanine [cytosol] + 0.023315 PI pool [cytosol] + 0.412484 proline [cytosol] + 0.005829 PS-LD pool [cytosol] + 0.392525 serine [cytosol] + 0.017486 SM pool [cytosol] + 0.31269 threonine [cytosol] + 0.013306 tryptophan [cytosol] + 0.159671 tyrosine [cytosol] + 0.053446 UTP [cytosol] + 0.352607 valine [cytosol] => 20.6508 ADP [cytosol] + 20.6508 H+ [cytosol] + 20.6508 Pi [cytosol] + biomass [cytosol]